Glycerophospholipid metabolism in Bacteroides dorei ERR2221252
Subsystem of AGORA2 Bacteroides dorei ERR2221252, a genome-scale metabolic model of Bacteroides dorei ERR2221252, version 2.01. It holds 104 reactions and 14 genes.

1. 1-tetradecanoyl-sn-glycerol 3-phosphate O-acyltransferase (n-C12:0) (AGPAT120), EC 2.3.1.51
   1-acyl-sn-glycerol 3-phosphate(2-) + Dodecanoyl-ACP (n-C12:0ACP) → acyl carrier protein + 1,2-didodecanoyl-sn-glycerol 3-phosphate  (cytosol)
   Genes: ERR2221252.contigs.RAST.CDS.2844
   MetaNetX MNXR68311

2. 2-methylbutanoyl-CoA[acyl-carrier-protein] transferase (2MBCOATA), EC 2.3.1.180
   2-methylbutanoyl-CoA(4-) + acyl carrier protein ⇌ 2-methylbutanoyl-ACP,2-methylbutyryl-ACP + CoA  (cytosol)
   Genes: ERR2221252.contigs.RAST.CDS.1372
   MetaNetX MNXR53357

3. 14-methyl-hexa-decanoyl-ACP[acyl-carrier-protein] transferase (AIHPDCOATA), EC 2.3.1.180
   14-methyl-hexa-decanoyl-ACP + CoA ⇌ acyl carrier protein + fa12coa,Anteiso-C17:0 CoA Anteisoheptadecanoyl-CoA  (cytosol)
   Genes: ERR2221252.contigs.RAST.CDS.1372
   MetaNetX MNXR53361

4. 12-methyl-tetra-decanoyl-ACP[acyl-carrier-protein] transferase (AIPDCOATA), EC 2.3.1.180
   12-methyl-tetra-decanoyl-ACP + CoA ⇌ acyl carrier protein + fa4coa,Anteiso-C15:0 CoA Anteisopentadecanoyl-CoA  (cytosol)
   Genes: ERR2221252.contigs.RAST.CDS.1372
   MetaNetX MNXR53360

5. 2-methylpropionyl-CoA[acyl-carrier-protein] transferase (IBCOATA), EC 2.3.1.180
   acyl carrier protein + isobutyryl-CoA(4-) ⇌ 2-methylpropionyl-ACP,isobutyryl-ACP + CoA  (cytosol)
   Genes: ERR2221252.contigs.RAST.CDS.1372
   MetaNetX MNXR53359

6. 14-methyl-pentadecanoyl-ACP[acyl-carrier-protein] transferase (IHDCOATA), EC 2.3.1.180
   14-methyl-pentadecanoyl-ACP + CoA ⇌ acyl carrier protein + fa6coa,Iso-C16:0 CoA Isohexadecanoyl-CoA  (cytosol)
   Genes: ERR2221252.contigs.RAST.CDS.1372
   MetaNetX MNXR53365

7. 15-methyl-hexa-decanoyl-ACP[acyl-carrier-protein] transferase (IHPDCOATA), EC 2.3.1.180
   15-methyl-hexa-decanoyl-ACP + CoA ⇌ acyl carrier protein + fa11coa, Iso-C17:0 CoA Isoheptadecanoyl-CoA  (cytosol)
   Genes: ERR2221252.contigs.RAST.CDS.1372
   MetaNetX MNXR53363

8. 13-methyl-tetra-decanoyl-ACP[acyl-carrier-protein] transferase (IPDCOATA), EC 2.3.1.180
   13-methyl-tetra-decanoyl-ACP + CoA ⇌ acyl carrier protein + fa3coa,Iso-C15:0 CoA Isopentadecanoyl-CoA  (cytosol)
   Genes: ERR2221252.contigs.RAST.CDS.1372
   MetaNetX MNXR53362

9. 12-methyl-tridecanoyl-ACP[acyl-carrier-protein] transferase (ITDCOATA), EC 2.3.1.180
   12-methyl-tridecanoyl-ACP + CoA ⇌ acyl carrier protein + fa1coa,Iso-C14:0 CoA Isotetradecanoyl-CoA  (cytosol)
   Genes: ERR2221252.contigs.RAST.CDS.1372
   MetaNetX MNXR53364

10. 3-methylbutanoyl-CoA[acyl-carrier-protein] transferase (IVCOATA), EC 2.3.1.180
   acyl carrier protein + Isovaleryl-CoA ⇌ 3-methylbutanoyl-ACP,isovaleryl-ACP + CoA  (cytosol)
   Genes: ERR2221252.contigs.RAST.CDS.1372
   MetaNetX MNXR53358

11. hexadecanoyl-ACP[acyl-carrier-protein] transferase (PMTCOATA), EC 2.3.1.180
   CoA + Palmitoyl-ACP (n-C16:0ACP) ⇌ acyl carrier protein + Palmitoyl-CoA (n-C16:0CoA)  (cytosol)
   Genes: ERR2221252.contigs.RAST.CDS.1372
   MetaNetX MNXR78083

12. stearyl-ACP[acyl-carrier-protein] transferase (STCOATA), EC 2.3.1.180
   CoA + Octadecanoyl-ACP (n-C18:0ACP) ⇌ acyl carrier protein + Stearoyl-CoA (n-C18:0CoA)  (cytosol)
   Genes: ERR2221252.contigs.RAST.CDS.1372
   MetaNetX MNXR53368

13. tetradecanoyl-ACP[acyl-carrier-protein] transferase (TDCOATA), EC 2.3.1.180
   CoA + Myristoyl-ACP (n-C14:0ACP) ⇌ acyl carrier protein + Tetradecanoyl-CoA (n-C14:0CoA)  (cytosol)
   Genes: ERR2221252.contigs.RAST.CDS.1372
   MetaNetX MNXR53366

14. myristoyl-1-acylglycerol-3-phosphate O-acyltransferase (ACOAAGPAT140), EC 2.3.1.51
   1-tetradecanoyl-sn-glycerol 3-phosphate + Tetradecanoyl-CoA (n-C14:0CoA) → CoA + 1,2-ditetradecanoyl-sn-glycerol 3-phosphate  (cytosol)
   Genes: ERR2221252.contigs.RAST.CDS.2844
   MetaNetX MNXR94333

15. CDP-diacylglycerol synthetase (n-C14:0) (DASYN140), EC 2.7.7.41
   CTP + H+ + 1,2-ditetradecanoyl-sn-glycerol 3-phosphate → CDP-1,2-ditetradecanoylglycerol + Diphosphate  (cytosol)
   Genes: ERR2221252.contigs.RAST.CDS.1250
   MetaNetX MNXR82152

16. Phosphatidylserine syntase (n-C14:0) (PSSA140), EC 2.7.8.8
   CDP-1,2-ditetradecanoylglycerol + L-serine → CMP + H+ + phosphatidylserine (ditetradecanoyl, n-C14:0)  (cytosol)
   Genes: ERR2221252.contigs.RAST.CDS.1198
   MetaNetX MNXR69813

17. Phosphatidylserine decarboxylase (n-C14:0) (PSD140), EC 4.1.1.65
   H+ + phosphatidylserine (ditetradecanoyl, n-C14:0) → CO2 + phosphatidylethanolamine (ditetradecanoyl, n-C14:0)  (cytosol)
   Genes: ERR2221252.contigs.RAST.CDS.1199
   MetaNetX MNXR69802

18. stearoyl-1-acylglycerol-3-phosphate O-acyltransferase (ACOAAGPAT180), EC 2.3.1.51
   1-octadecanoyl-sn-glycerol 3-phosphate + Stearoyl-CoA (n-C18:0CoA) → CoA + 1,2-dioctadecanoyl-sn-glycerol 3-phosphate  (cytosol)
   Genes: ERR2221252.contigs.RAST.CDS.2844
   MetaNetX MNXR94334

19. CDP-diacylglycerol synthetase (n-C18:0) (DASYN180), EC 2.7.7.41
   CTP + H+ + 1,2-dioctadecanoyl-sn-glycerol 3-phosphate → CDP-1,2-dioctadecanoylglycerol + Diphosphate  (cytosol)
   Genes: ERR2221252.contigs.RAST.CDS.1250
   MetaNetX MNXR82154

20. Phosphatidylglycerol synthase (n-C18:0) (PGSA180), EC 2.7.8.5
   CDP-1,2-dioctadecanoylglycerol + Glycerol 3-phosphate → CMP + H+ + Phosphatidylglycerophosphate (dioctadecanoyl, n-C18:0)  (cytosol)
   MetaNetX MNXR69698

21. phosphatidylglycerol phosphate phosphatase (n-C18:0) (PGPP180), EC 3.1.3.27
   H2O + Phosphatidylglycerophosphate (dioctadecanoyl, n-C18:0) → Phosphatidylglycerol (dioctadecanoyl, n-C18:0) + phosphate  (cytosol)
   MetaNetX MNXR69686

22. stearoyl-cardiolipin synthase (CLPNS180), EC 2.7.8.-
   2 Phosphatidylglycerol (dioctadecanoyl, n-C18:0) ⇌ cardiolipin (tetraoctadecanoyl, n-C18:0) + Glycerol  (cytosol)
   Genes: ERR2221252.contigs.RAST.CDS.1234 or ERR2221252.contigs.RAST.CDS.1569
   MetaNetX MNXR80555

23. myristoyl-cardiolipin synthase (CLPNS140), EC 2.7.8.-
   2 Phosphatidylglycerol (ditetradecanoyl, n-C14:0) ⇌ cardiolipin (tetratetradecanoyl, n-C14:0) + Glycerol  (cytosol)
   Genes: ERR2221252.contigs.RAST.CDS.1569 or ERR2221252.contigs.RAST.CDS.1234
   MetaNetX MNXR94338

24. palmitoyl-cardiolipin synthase (CLPNS160), EC 2.7.8.-
   2 Phosphatidylglycerol (dihexadecanoyl, n-C16:0) ⇌ cardiolipin (tetrahexadecanoyl, n-C16:0) + Glycerol  (cytosol)
   Genes: ERR2221252.contigs.RAST.CDS.1234 or ERR2221252.contigs.RAST.CDS.1569
   MetaNetX MNXR80553

25. anteisopentadecanoyl-cardiolipin synthase (CLPNSAI15), EC 2.7.8.-
   2 Phosphatidylglycerol (12-methyl-tetradecanoyl, anteiso-C15) ⇌ cardiolipin (12-methyl-tetradecanoyl, anteiso-C15) + Glycerol  (cytosol)
   Genes: ERR2221252.contigs.RAST.CDS.1569 or ERR2221252.contigs.RAST.CDS.1234
   MetaNetX MNXR80560

26. anteisoheptadecanoyl-cardiolipin synthase (CLPNSAI17), EC 2.7.8.-
   2 Phosphatidylglycerol (14-methyl-hexadecanoyl, anteiso-C17) ⇌ cardiolipin (14-methyl-hexadecanoyl, anteiso-C17) + Glycerol  (cytosol)
   Genes: ERR2221252.contigs.RAST.CDS.1234 or ERR2221252.contigs.RAST.CDS.1569
   MetaNetX MNXR80557

27. isotetradecanoyl-cardiolipin synthase (CLPNSI14), EC 2.7.8.-
   2 Phosphatidylglycerol (12-methyltridecanoyl, iso-C14) ⇌ cardiolipin (12-methyl-tridecanoyl, iso-C14) + Glycerol  (cytosol)
   Genes: ERR2221252.contigs.RAST.CDS.1569 or ERR2221252.contigs.RAST.CDS.1234
   MetaNetX MNXR80558

28. isopentadecanoyl-cardiolipin synthase (CLPNSI15), EC 2.7.8.-
   2 Phosphatidylglycerol (13-methyltetradecanoyl, iso-C15) ⇌ cardiolipin (13-methyl-tetradecanoyl, iso-C15) + Glycerol  (cytosol)
   Genes: ERR2221252.contigs.RAST.CDS.1234 or ERR2221252.contigs.RAST.CDS.1569
   MetaNetX MNXR80559

29. isohexadecanoyl-cardiolipin synthase (CLPNSI16), EC 2.7.8.-
   2 Phosphatidylglycerol (14-methylpentadecanoyl, iso-C16) ⇌ cardiolipin (14-methyl-pentadecanoyl, iso-C16) + Glycerol  (cytosol)
   Genes: ERR2221252.contigs.RAST.CDS.1569 or ERR2221252.contigs.RAST.CDS.1234
   MetaNetX MNXR80561

30. isoheptadecanoyl-cardiolipin synthase (CLPNSI17), EC 2.7.8.-
   2 Phosphatidylglycerol (15-methyl-hexadecanoyl, iso-C17) ⇌ cardiolipin (15-methyl-hexadecanoyl, iso-C17) + Glycerol  (cytosol)
   Genes: ERR2221252.contigs.RAST.CDS.1234 or ERR2221252.contigs.RAST.CDS.1569
   MetaNetX MNXR80556

31. Phosphatidylserine syntase (n-C18:0) (PSSA180), EC 2.7.8.8
   CDP-1,2-dioctadecanoylglycerol + L-serine → CMP + H+ + phosphatidylserine (dioctadecanoyl, n-C18:0)  (cytosol)
   Genes: ERR2221252.contigs.RAST.CDS.1198
   MetaNetX MNXR69817

32. Phosphatidylserine decarboxylase (n-C18:0) (PSD180), EC 4.1.1.65
   H+ + phosphatidylserine (dioctadecanoyl, n-C18:0) → CO2 + phosphatidylethanolamine (dioctadecanoyl, n-C18:0)  (cytosol)
   Genes: ERR2221252.contigs.RAST.CDS.1199
   MetaNetX MNXR69806

33. palmitoyl-1-acylglycerol-3-phosphate O-acyltransferase (ACOAAGPAT160), EC 2.3.1.51
   1-hexadecanoyl-sn-glycerol 3-phosphate + Palmitoyl-CoA (n-C16:0CoA) → CoA + 1,2-dihexadecanoyl-sn-glycerol 3-phosphate  (cytosol)
   Genes: ERR2221252.contigs.RAST.CDS.2844
   MetaNetX MNXR94332

34. CDP-diacylglycerol synthetase (n-C16:0) (DASYN160), EC 2.7.7.41
   CTP + H+ + 1,2-dihexadecanoyl-sn-glycerol 3-phosphate → CDP-1,2-dihexadecanoylglycerol + Diphosphate  (cytosol)
   Genes: ERR2221252.contigs.RAST.CDS.1250
   MetaNetX MNXR82153

35. Phosphatidylserine syntase (n-C16:0) (PSSA160), EC 2.7.8.8
   CDP-1,2-dihexadecanoylglycerol + L-serine → CMP + H+ + phosphatidylserine (dihexadecanoyl, n-C16:0)  (cytosol)
   Genes: ERR2221252.contigs.RAST.CDS.1198
   MetaNetX MNXR69815

36. Phosphatidylserine decarboxylase (n-C16:0) (PSD160), EC 4.1.1.65
   H+ + phosphatidylserine (dihexadecanoyl, n-C16:0) → CO2 + phosphatidylethanolamine (dihexadecanoyl, n-C16:0)  (cytosol)
   Genes: ERR2221252.contigs.RAST.CDS.1199
   MetaNetX MNXR69804

37. isotetradecanoyl-1-acylglycerol-3-phosphate O-acyltransferase (ACOAAGPATI14), EC 2.3.1.51
   1-isotetradecanoyl-sn-glycerol 3-phosphate (12-methyl-tridecanoyl, iso-C14) + fa1coa,Iso-C14:0 CoA Isotetradecanoyl-CoA → CoA + H+ + 1,2-diisotetradecanoyl-sn-glycerol 3-phosphate (12-methyl-tridecanoyl, iso-C14)  (cytosol)
   Genes: ERR2221252.contigs.RAST.CDS.2844
   MetaNetX MNXR28673

38. isotetradecanoyl-phosphatidate cytidylyltransferase (DASYNI14), EC 2.7.7.41
   CTP + H+ + 1,2-diisotetradecanoyl-sn-glycerol 3-phosphate (12-methyl-tridecanoyl, iso-C14) → CDP-1,2-diisotetradecanoylglycerol (12-methyl-tridecanoyl, iso-C14) + Diphosphate  (cytosol)
   Genes: ERR2221252.contigs.RAST.CDS.1250
   MetaNetX MNXR80503

39. isotetradecanoyl-CDPdiacylglycerol-serine O-phosphatidyltransferase (PSSAI14), EC 2.7.8.8
   CDP-1,2-diisotetradecanoylglycerol (12-methyl-tridecanoyl, iso-C14) + L-serine → CMP + H+ + Phosphatidylserine (12-methyl-tridecanoyl, iso-C14)  (cytosol)
   Genes: ERR2221252.contigs.RAST.CDS.1198
   MetaNetX MNXR28685

40. isotetradecanoyl-phosphatidylserine decarboxylase (PSDI14), EC 4.1.1.65
   H+ + Phosphatidylserine (12-methyl-tridecanoyl, iso-C14) → CO2 + Phosphatidylethanolamine (12-methyl-tridecanoyl, iso-C14)  (cytosol)
   Genes: ERR2221252.contigs.RAST.CDS.1199
   MetaNetX MNXR28691

41. isopentadecanoyl-1-acylglycerol-3-phosphate O-acyltransferase (ACOAAGPATI15), EC 2.3.1.51
   1-isopentadecanoyl-sn-glycerol 3-phosphate (13-methyl-tetradecanoyl, iso-C15) + fa3coa,Iso-C15:0 CoA Isopentadecanoyl-CoA → CoA + H+ + 1,2-diisopentadecanoyl-sn-glycerol 3-phosphate (13-methyl-tetradecanoyl, iso-C15)  (cytosol)
   Genes: ERR2221252.contigs.RAST.CDS.2844
   MetaNetX MNXR28674

42. isopentadecanoyl-phosphatidate cytidylyltransferase (DASYNI15), EC 2.7.7.41
   CTP + H+ + 1,2-diisopentadecanoyl-sn-glycerol 3-phosphate (13-methyl-tetradecanoyl, iso-C15) → CDP-1,2-diisopentadecanoylglycerol (13-methyl-tetradecanoyl, iso-C15) + Diphosphate  (cytosol)
   Genes: ERR2221252.contigs.RAST.CDS.1250
   MetaNetX MNXR80504

43. isopentadecanoyl-CDPdiacylglycerol-serine O-phosphatidyltransferase (PSSAI15), EC 2.7.8.8
   CDP-1,2-diisopentadecanoylglycerol (13-methyl-tetradecanoyl, iso-C15) + L-serine → CMP + H+ + Phosphatidylserine (13-methyl-tetradecanoyl, iso-C15)  (cytosol)
   Genes: ERR2221252.contigs.RAST.CDS.1198
   MetaNetX MNXR28686

44. isopentadecanoyl-phosphatidylserine decarboxylase (PSDI15), EC 4.1.1.65
   H+ + Phosphatidylserine (13-methyl-tetradecanoyl, iso-C15) → CO2 + Phosphatidylethanolamine (13-methyl-tetradecanoyl, iso-C15)  (cytosol)
   Genes: ERR2221252.contigs.RAST.CDS.1199
   MetaNetX MNXR28692

45. isoheptadecanoyl-1-acylglycerol-3-phosphate O-acyltransferase (ACOAAGPATI17), EC 2.3.1.51
   1-isoheptadecanoyl-sn-glycerol 3-phosphate (15-methyl-hexadecanoyl, iso-C17) + fa11coa, Iso-C17:0 CoA Isoheptadecanoyl-CoA → CoA + 1,2-diisoheptadecanoyl-sn-glycerol 3-phosphate (15-methyl-hexadecanoyl, iso-C17)  (cytosol)
   Genes: ERR2221252.contigs.RAST.CDS.2844
   MetaNetX MNXR28672

46. isoheptadecanoyl-phosphatidate cytidylyltransferase (DASYNI17), EC 2.7.7.41
   CTP + H+ + 1,2-diisoheptadecanoyl-sn-glycerol 3-phosphate (15-methyl-hexadecanoyl, iso-C17) → CDP-1,2-diisoheptadecanoylglycerol (15-methyl-hexadecanoyl, iso-C17) + Diphosphate  (cytosol)
   Genes: ERR2221252.contigs.RAST.CDS.1250
   MetaNetX MNXR80501

47. isoheptadecanoyl-CDPdiacylglycerolsn-glycerol-3-phosphate 3-phosphatidyltransferase (PGSAI17), EC 2.7.8.5
   CDP-1,2-diisoheptadecanoylglycerol (15-methyl-hexadecanoyl, iso-C17) + Glycerol 3-phosphate → CMP + H+ + Phosphatidylglycerophosphate (15-methyl-hexadecanoyl, iso-C17)  (cytosol)
   MetaNetX MNXR28716

48. isoheptadecanoyl-Phosphatidylglycerophosphate phosphohydrolase (PGPPI17), EC 3.1.3.27
   H2O + Phosphatidylglycerophosphate (15-methyl-hexadecanoyl, iso-C17) → Phosphatidylglycerol (15-methyl-hexadecanoyl, iso-C17) + phosphate  (cytosol)
   MetaNetX MNXR28722

49. isoheptadecanoyl-CDPdiacylglycerol-serine O-phosphatidyltransferase (PSSAI17), EC 2.7.8.8
   CDP-1,2-diisoheptadecanoylglycerol (15-methyl-hexadecanoyl, iso-C17) + L-serine → CMP + H+ + Phosphatidylserine (15-methyl-hexadecanoyl, iso-C17)  (cytosol)
   Genes: ERR2221252.contigs.RAST.CDS.1198
   MetaNetX MNXR28683

50. isoheptadecanoyl-phosphatidylserine decarboxylase (PSDI17), EC 4.1.1.65
   H+ + Phosphatidylserine (15-methyl-hexadecanoyl, iso-C17) → CO2 + Phosphatidylethanolamine (15-methyl-hexadecanoyl, iso-C17)  (cytosol)
   Genes: ERR2221252.contigs.RAST.CDS.1199
   MetaNetX MNXR28689

51. isoheptadecanoyl-glycerol-3-phosphate O-acyltransferase (G3PATI17), EC 2.3.1.15
   Glycerol 3-phosphate + fa11coa, Iso-C17:0 CoA Isoheptadecanoyl-CoA → 1-isoheptadecanoyl-sn-glycerol 3-phosphate (15-methyl-hexadecanoyl, iso-C17) + CoA  (cytosol)
   MetaNetX MNXR28662

52. isohexadecanoyl-1-acylglycerol-3-phosphate O-acyltransferase (ACOAAGPATI16), EC 2.3.1.51
   1-isohexadecanoyl-sn-glycerol 3-phosphate (14-methyl-pentadecanoyl, iso-C16) + fa6coa,Iso-C16:0 CoA Isohexadecanoyl-CoA → CoA + H+ + 1,2-diisohexadecanoyl-sn-glycerol 3-phosphate (14-methyl-pentadecanoyl, iso-C16)  (cytosol)
   Genes: ERR2221252.contigs.RAST.CDS.2844
   MetaNetX MNXR28676

53. isohexadecanoyl-phosphatidate cytidylyltransferase (DASYNI16), EC 2.7.7.41
   CTP + H+ + 1,2-diisohexadecanoyl-sn-glycerol 3-phosphate (14-methyl-pentadecanoyl, iso-C16) → CDP-1,2-diisohexadecanoylglycerol (14-methyl-pentadecanoyl, iso-C16) + Diphosphate  (cytosol)
   Genes: ERR2221252.contigs.RAST.CDS.1250
   MetaNetX MNXR80506

54. isohexadecanoyl-CDPdiacylglycerol-serine O-phosphatidyltransferase (PSSAI16), EC 2.7.8.8
   CDP-1,2-diisohexadecanoylglycerol (14-methyl-pentadecanoyl, iso-C16) + L-serine → CMP + H+ + Phosphatidylserine (14-methyl-pentadecanoyl, iso-C16)  (cytosol)
   Genes: ERR2221252.contigs.RAST.CDS.1198
   MetaNetX MNXR28688

55. isohexadecanoyl-phosphatidylserine decarboxylase (PSDI16), EC 4.1.1.65
   H+ + Phosphatidylserine (14-methyl-pentadecanoyl, iso-C16) → CO2 + Phosphatidylethanolamine (14-methyl-pentadecanoyl, iso-C16)  (cytosol)
   Genes: ERR2221252.contigs.RAST.CDS.1199
   MetaNetX MNXR28694

56. anteisopentadecanoyl-1-acylglycerol-3-phosphate O-acyltransferase (ACOAAGPATAI15), EC 2.3.1.51
   1-anteisopentadecanoyl-sn-glycerol 3-phosphate (12-methyl-tetradecanoyl, anteiso-C15) + fa4coa,Anteiso-C15:0 CoA Anteisopentadecanoyl-CoA → CoA + H+ + 1,2-dianteisopentadecanoyl-sn-glycerol 3-phosphate (12-methyl-tetradecanoyl, anteiso-C15)  (cytosol)
   Genes: ERR2221252.contigs.RAST.CDS.2844
   MetaNetX MNXR28675

57. anteisopentadecanoyl-phosphatidate cytidylyltransferase (DASYNAI15), EC 2.7.7.41
   CTP + H+ + 1,2-dianteisopentadecanoyl-sn-glycerol 3-phosphate (12-methyl-tetradecanoyl, anteiso-C15) → CDP-1,2-dianteisopentadecanoylglycerol (12-methyl-tetradecanoyl, anteiso-C15) + Diphosphate  (cytosol)
   Genes: ERR2221252.contigs.RAST.CDS.1250
   MetaNetX MNXR80505

58. anteisopentadecanoyl-CDPdiacylglycerol-serine O-phosphatidyltransferase (PSSAAI15), EC 2.7.8.8
   CDP-1,2-dianteisopentadecanoylglycerol (12-methyl-tetradecanoyl, anteiso-C15) + L-serine → CMP + H+ + Phosphatidylserine (12-methyl-tetradecanoyl, anteiso-C15)  (cytosol)
   Genes: ERR2221252.contigs.RAST.CDS.1198
   MetaNetX MNXR28687

59. anteisopentadecanoyl-phosphatidylserine decarboxylase (PSDAI15), EC 4.1.1.65
   H+ + Phosphatidylserine (12-methyl-tetradecanoyl, anteiso-C15) → CO2 + Phosphatidylethanolamine (12-methyl-tetradecanoyl, anteiso-C15)  (cytosol)
   Genes: ERR2221252.contigs.RAST.CDS.1199
   MetaNetX MNXR28693

60. anteisoheptadecanoyl-1-acylglycerol-3-phosphate O-acyltransferase (ACOAAGPATAI17), EC 2.3.1.51
   1-anteisoheptadecanoyl-sn-glycerol 3-phosphate (14-methyl-hexadecanoyl, anteiso-C17) + fa12coa,Anteiso-C17:0 CoA Anteisoheptadecanoyl-CoA → CoA + 1,2-dianteisoheptadecanoyl-sn-glycerol 3-phosphate (14-methyl-hexadecanoyl, anteiso-C17)  (cytosol)
   Genes: ERR2221252.contigs.RAST.CDS.2844
   MetaNetX MNXR28671

61. anteisoheptadecanoyl-phosphatidate cytidylyltransferase (DASYNAI17), EC 2.7.7.41
   CTP + H+ + 1,2-dianteisoheptadecanoyl-sn-glycerol 3-phosphate (14-methyl-hexadecanoyl, anteiso-C17) → CDP-1,2-dianteisoheptadecanoylglycerol (14-methyl-hexadecanoyl, anteiso-C17) + Diphosphate  (cytosol)
   Genes: ERR2221252.contigs.RAST.CDS.1250
   MetaNetX MNXR80502

62. anteisoheptadecanoyl-CDPdiacylglycerolsn-glycerol-3-phosphate 3-phosphatidyltransferase (PGSAAI17), EC 2.7.8.5
   CDP-1,2-dianteisoheptadecanoylglycerol (14-methyl-hexadecanoyl, anteiso-C17) + Glycerol 3-phosphate → CMP + H+ + Phosphatidylglycerophosphate (14-methyl-hexadecanoyl, anteiso-C17)  (cytosol)
   MetaNetX MNXR28717

63. anteisoheptadecanoyl-Phosphatidylglycerophosphate phosphohydrolase (PGPPAI17), EC 3.1.3.27
   H2O + Phosphatidylglycerophosphate (14-methyl-hexadecanoyl, anteiso-C17) → Phosphatidylglycerol (14-methyl-hexadecanoyl, anteiso-C17) + phosphate  (cytosol)
   MetaNetX MNXR28723

64. anteisoheptadecanoyl-CDPdiacylglycerol-serine O-phosphatidyltransferase (PSSAAI17), EC 2.7.8.8
   CDP-1,2-dianteisoheptadecanoylglycerol (14-methyl-hexadecanoyl, anteiso-C17) + L-serine → CMP + H+ + Phosphatidylserine (14-methyl-hexadecanoyl, anteiso-C17)  (cytosol)
   Genes: ERR2221252.contigs.RAST.CDS.1198
   MetaNetX MNXR28684

65. anteisoheptadecanoyl-phosphatidylserine decarboxylase (PSDAI17), EC 4.1.1.65
   H+ + Phosphatidylserine (14-methyl-hexadecanoyl, anteiso-C17) → CO2 + Phosphatidylethanolamine (14-methyl-hexadecanoyl, anteiso-C17)  (cytosol)
   Genes: ERR2221252.contigs.RAST.CDS.1199
   MetaNetX MNXR28690

66. anteisoheptadecanoyl-glycerol-3-phosphate O-acyltransferase (G3PATAI17), EC 2.3.1.15
   fa12coa,Anteiso-C17:0 CoA Anteisoheptadecanoyl-CoA + Glycerol 3-phosphate → 1-anteisoheptadecanoyl-sn-glycerol 3-phosphate (14-methyl-hexadecanoyl, anteiso-C17) + CoA  (cytosol)
   MetaNetX MNXR28663

67. CDP-diacylglycerol synthetase (n-C12:0) (DASYN120), EC 2.7.7.41
   CTP + H+ + 1,2-didodecanoyl-sn-glycerol 3-phosphate → CDP-1,2-didodecanoylglycerol + Diphosphate  (cytosol)
   Genes: ERR2221252.contigs.RAST.CDS.1250
   MetaNetX MNXR68647

68. Phosphatidylserine syntase (n-C12:0) (PSSA120), EC 2.7.8.8
   CDP-1,2-didodecanoylglycerol + L-serine → CMP + H+ + phosphatidylserine (didodecanoyl, n-C12:0)  (cytosol)
   Genes: ERR2221252.contigs.RAST.CDS.1198
   MetaNetX MNXR69812

69. Phosphatidylserine decarboxylase (n-C12:0) (PSD120), EC 4.1.1.65
   H+ + phosphatidylserine (didodecanoyl, n-C12:0) → CO2 + phosphatidylethanolamine (didodecanoyl, n-C12:0)  (cytosol)
   Genes: ERR2221252.contigs.RAST.CDS.1199
   MetaNetX MNXR84034

70. 1-tetradecanoyl-sn-glycerol 3-phosphate O-acyltransferase (n-C14:0) (AGPAT140), EC 2.3.1.51
   1-tetradecanoyl-sn-glycerol 3-phosphate + Myristoyl-ACP (n-C14:0ACP) → acyl carrier protein + 1,2-ditetradecanoyl-sn-glycerol 3-phosphate  (cytosol)
   Genes: ERR2221252.contigs.RAST.CDS.2844
   MetaNetX MNXR81582

71. 1-tetradec-7-enoyl-sn-glycerol 3-phosphate O-acyltransferase (n-C14:1) (AGPAT141), EC 2.3.1.51
   1-tetradec-7-enoyl-sn-glycerol 3-phosphate + cis-tetradec-7-enoyl-[acyl-carrier protein] (n-C14:1) → acyl carrier protein + 1,2-ditetradec-7-enoyl-sn-glycerol 3-phosphate  (cytosol)
   Genes: ERR2221252.contigs.RAST.CDS.2844
   MetaNetX MNXR68313

72. CDP-diacylglycerol synthetase (n-C14:1) (DASYN141), EC 2.7.7.41
   CTP + H+ + 1,2-ditetradec-7-enoyl-sn-glycerol 3-phosphate → CDP-1,2-ditetradec-7-enoylglycerol + Diphosphate  (cytosol)
   Genes: ERR2221252.contigs.RAST.CDS.1250
   MetaNetX MNXR68649

73. Phosphatidylserine syntase (n-C14:1) (PSSA141), EC 2.7.8.8
   CDP-1,2-ditetradec-7-enoylglycerol + L-serine → CMP + H+ + phosphatidylserine (ditetradec-7-enoyl, n-C14:1)  (cytosol)
   Genes: ERR2221252.contigs.RAST.CDS.1198
   MetaNetX MNXR69814

74. Phosphatidylserine decarboxylase (n-C14:1) (PSD141), EC 4.1.1.65
   H+ + phosphatidylserine (ditetradec-7-enoyl, n-C14:1) → CO2 + phosphatidylethanolamine (ditetradec-7-enoyl, n-C14:1)  (cytosol)
   Genes: ERR2221252.contigs.RAST.CDS.1199
   MetaNetX MNXR94266

75. 1-hexadecanoyl-sn-glycerol 3-phosphate O-acyltransferase (n-C16:0) (AGPAT160), EC 2.3.1.51
   1-hexadecanoyl-sn-glycerol 3-phosphate + Palmitoyl-ACP (n-C16:0ACP) → acyl carrier protein + 1,2-dihexadecanoyl-sn-glycerol 3-phosphate  (cytosol)
   Genes: ERR2221252.contigs.RAST.CDS.2844
   MetaNetX MNXR81583

76. 1-hexadec-7-enoyl-sn-glycerol 3-phosphate O-acyltransferase (n-C16:1) (AGPAT161), EC 2.3.1.51
   1-hexadec-9-enoyl-sn-glycerol 3-phosphate + cis-hexadec-9-enoyl-[acyl-carrier protein] (n-C16:1) → acyl carrier protein + 1,2-dihexadec-9-enoyl-sn-glycerol 3-phosphate  (cytosol)
   Genes: ERR2221252.contigs.RAST.CDS.2844
   MetaNetX MNXR81585

77. CDP-diacylglycerol synthetase (n-C16:1) (DASYN161), EC 2.7.7.41
   CTP + H+ + 1,2-dihexadec-9-enoyl-sn-glycerol 3-phosphate → CDP-1,2-dihexadec-9-enoylglycerol + Diphosphate  (cytosol)
   Genes: ERR2221252.contigs.RAST.CDS.1250
   MetaNetX MNXR68652

78. Phosphatidylserine syntase (n-C16:1) (PSSA161), EC 2.7.8.8
   CDP-1,2-dihexadec-9-enoylglycerol + L-serine → CMP + H+ + phosphatidylserine (dihexadec-9-enoyl, n-C16:1)  (cytosol)
   Genes: ERR2221252.contigs.RAST.CDS.1198
   MetaNetX MNXR69816

79. Phosphatidylserine decarboxylase (n-C16:1) (PSD161), EC 4.1.1.65
   H+ + phosphatidylserine (dihexadec-9-enoyl, n-C16:1) → CO2 + phosphatidylethanolamine (dihexadec-9enoyl, n-C16:1)  (cytosol)
   Genes: ERR2221252.contigs.RAST.CDS.1199
   MetaNetX MNXR84036

80. 1-octadecanoyl-sn-glycerol 3-phosphate O-acyltransferase (n-C18:0) (AGPAT180), EC 2.3.1.51
   1-octadecanoyl-sn-glycerol 3-phosphate + Octadecanoyl-ACP (n-C18:0ACP) → acyl carrier protein + 1,2-dioctadecanoyl-sn-glycerol 3-phosphate  (cytosol)
   Genes: ERR2221252.contigs.RAST.CDS.2844
   MetaNetX MNXR81586

81. 1-octadec-7-enoyl-sn-glycerol 3-phosphate O-acyltransferase (n-C18:1) (AGPAT181), EC 2.3.1.51
   1-octadec-11-enoyl-sn-glycerol 3-phosphate + cis-octadec-11-enoyl-[acyl-carrier protein] (n-C18:1) → acyl carrier protein + 1,2-dioctadec-11-enoyl-sn-glycerol 3-phosphate  (cytosol)
   Genes: ERR2221252.contigs.RAST.CDS.2844
   MetaNetX MNXR81588

82. CDP-diacylglycerol synthetase (n-C18:1) (DASYN181), EC 2.7.7.41
   CTP + H+ + 1,2-dioctadec-11-enoyl-sn-glycerol 3-phosphate → CDP-1,2-dioctadec-11-enoylglycerol + Diphosphate  (cytosol)
   Genes: ERR2221252.contigs.RAST.CDS.1250
   MetaNetX MNXR68654

83. Phosphatidylserine syntase (n-C18:1) (PSSA181), EC 2.7.8.8
   CDP-1,2-dioctadec-11-enoylglycerol + L-serine → CMP + H+ + phosphatidylserine (dioctadec-11-enoyl, n-C18:1)  (cytosol)
   Genes: ERR2221252.contigs.RAST.CDS.1198
   MetaNetX MNXR69818

84. Phosphatidylserine decarboxylase (n-C18:1) (PSD181), EC 4.1.1.65
   H+ + phosphatidylserine (dioctadec-11-enoyl, n-C18:1) → CO2 + phosphatidylethanolamine (dioctadec-11-enoyl, n-C18:1)  (cytosol)
   Genes: ERR2221252.contigs.RAST.CDS.1199
   MetaNetX MNXR69807

85. apolipoprotein N acyl transferase (APAT), EC 2.3.1.-
   Acetyl-CoA + H2O + 2,3,4,5-Tetrahydrodipicolinate ⇌ N Acetyl L 2 amino 6 oxopimelate + CoA  (cytosol)
   Genes: ERR2221252.contigs.RAST.CDS.3358
   MetaNetX MNXR7835

86. diacylglycerol kinase (n-C12:0) (DAGK120), EC 2.7.1.107
   1,2-Diacyl-sn-glycerol (didodecanoyl, n-C12:0) + ATP → ADP + H+ + 1,2-didodecanoyl-sn-glycerol 3-phosphate  (cytosol)
   Genes: ERR2221252.contigs.RAST.CDS.931
   MetaNetX MNXR94179

87. diacylglycerol kinase (n-C14:0) (DAGK140), EC 2.7.1.107
   1,2-Diacyl-sn-glycerol (ditetradecanoyl, n-C14:0) + ATP → ADP + H+ + 1,2-ditetradecanoyl-sn-glycerol 3-phosphate  (cytosol)
   Genes: ERR2221252.contigs.RAST.CDS.931
   MetaNetX MNXR94180

88. diacylglycerol kinase (n-C14:1) (DAGK141), EC 2.7.1.107
   1,2-Diacyl-sn-glycerol (ditetradec-7-enoyl, n-C14:1) + ATP → ADP + H+ + 1,2-ditetradec-7-enoyl-sn-glycerol 3-phosphate  (cytosol)
   Genes: ERR2221252.contigs.RAST.CDS.931
   MetaNetX MNXR94181

89. diacylglycerol kinase (n-C16:0) (DAGK160), EC 2.7.1.107
   1,2-Diacyl-sn-glycerol (dihexadecanoyl, n-C16:0) + ATP → ADP + H+ + 1,2-dihexadecanoyl-sn-glycerol 3-phosphate  (cytosol)
   Genes: ERR2221252.contigs.RAST.CDS.931
   MetaNetX MNXR82117

90. diacylglycerol kinase (n-C16:1) (DAGK161), EC 2.7.1.107
   1,2-Diacyl-sn-glycerol (dihexadec-9-enoyl, n-C16:1) + ATP → ADP + H+ + 1,2-dihexadec-9-enoyl-sn-glycerol 3-phosphate  (cytosol)
   Genes: ERR2221252.contigs.RAST.CDS.931
   MetaNetX MNXR94182

91. diacylglycerol kinase (n-C18:0) (DAGK180), EC 2.7.1.107
   1,2-Diacyl-sn-glycerol (dioctadecanoyl, n-C18:0) + ATP → ADP + H+ + 1,2-dioctadecanoyl-sn-glycerol 3-phosphate  (cytosol)
   Genes: ERR2221252.contigs.RAST.CDS.931
   MetaNetX MNXR94183

92. diacylglycerol kinase (n-C18:1) (DAGK181), EC 2.7.1.107
   1,2-Diacyl-sn-glycerol (dioctadec-11-enoyl, n-C18:1) + ATP → ADP + H+ + 1,2-dioctadec-11-enoyl-sn-glycerol 3-phosphate  (cytosol)
   Genes: ERR2221252.contigs.RAST.CDS.931
   MetaNetX MNXR94184

93. Glycerophosphodiester Phosphodiesterase (Glycerophosphocholine) (GPDDA1), EC 3.1.4.2, 3.1.4.46
   sn-Glycero-3-phosphocholine + H2O → Choline + Glycerol 3-phosphate + H+  (cytosol)
   Genes: ERR2221252.contigs.RAST.CDS.4403 or ERR2221252.contigs.RAST.CDS.3910
   Rhea 16064; KEGG R01030; MetaNetX MNXR100410

94. Glycerol-3-Phosphate Dehydrogenase (NAD) (G3PD1), EC 1.1.1.94
   Glycerol 3-phosphate + NAD+ ⇌ Dihydroxyacetone phosphate + H+ + NADH  (cytosol)
   Genes: ERR2221252.contigs.RAST.CDS.3791
   MetaNetX MNXR2438

95. Alkaline Phosphatase (ALKP), EC 3.1.3.1
   Dihydroxyacetone phosphate + H2O → glycerone + phosphate  (cytosol)
   Genes: ERR2221252.contigs.RAST.CDS.254 or ERR2221252.contigs.RAST.CDS.3527
   MetaNetX MNXR662

96. glycerol-3-phosphate dehydrogenase (NADP) (G3PD2), EC 1.1.1.94
   Glycerol 3-phosphate + NADP+ → Dihydroxyacetone phosphate + H+ + NADPH  (cytosol)
   Genes: ERR2221252.contigs.RAST.CDS.3791
   Rhea 11099; KEGG R00844; MetaNetX MNXR99877

97. Glycerophosphodiester phosphodiesterase (Glycerophosphoethanolamine) (GPDDA2), EC 3.1.4.46
   sn-Glycero-3-phosphoethanolamine + H2O → Ethanolamine + Glycerol 3-phosphate + H+  (cytosol)
   Genes: ERR2221252.contigs.RAST.CDS.3910 or ERR2221252.contigs.RAST.CDS.4403
   MetaNetX MNXR2803

98. Glycerophosphodiester phosphodiesterase (Glycerophosphoglycerol) (GPDDA4), EC 3.1.4.46
   Glycerophosphoglycerol + H2O → Glycerol 3-phosphate + Glycerol + H+  (cytosol)
   Genes: ERR2221252.contigs.RAST.CDS.4403 or ERR2221252.contigs.RAST.CDS.3910
   MetaNetX MNXR69183

99. anteisoheptadecanoyl-Diacylglycerol kinase (IAHDGK), EC 2.7.1.107
   1,2-Dianteisoheptadecanoyl-sn-glycerol + ATP → ADP + H+ + 1,2-dianteisoheptadecanoyl-sn-glycerol 3-phosphate (14-methyl-hexadecanoyl, anteiso-C17)  (cytosol)
   Genes: ERR2221252.contigs.RAST.CDS.931
   MetaNetX MNXR28711

100. anteisopentadecanoyl-Diacylglycerol kinase (IAPDGK), EC 2.7.1.107
   1,2-Dianteisopentadecanoyl-sn-glycerol + ATP → ADP + H+ + 1,2-dianteisopentadecanoyl-sn-glycerol 3-phosphate (12-methyl-tetradecanoyl, anteiso-C15)  (cytosol)
   Genes: ERR2221252.contigs.RAST.CDS.931
   MetaNetX MNXR28714

101. isoheptadecanoyl-Diacylglycerol kinase (IHDGK), EC 2.7.1.107
   1,2-Diisoheptadecanoyl-sn-glycerol + ATP → ADP + H+ + 1,2-diisoheptadecanoyl-sn-glycerol 3-phosphate (15-methyl-hexadecanoyl, iso-C17)  (cytosol)
   Genes: ERR2221252.contigs.RAST.CDS.931
   MetaNetX MNXR28710

102. isohexadecanoyl-Diacylglycerol kinase (IHXDGK), EC 2.7.1.107
   1,2-Diisohexadecanoyl-sn-glycerol + ATP → ADP + H+ + 1,2-diisohexadecanoyl-sn-glycerol 3-phosphate (14-methyl-pentadecanoyl, iso-C16)  (cytosol)
   Genes: ERR2221252.contigs.RAST.CDS.931
   MetaNetX MNXR28715

103. isopentadecanoyl-Diacylglycerol kinase (IPDGK), EC 2.7.1.107
   1,2-Diisopentadecanoyl-sn-glycerol + ATP → ADP + H+ + 1,2-diisopentadecanoyl-sn-glycerol 3-phosphate (13-methyl-tetradecanoyl, iso-C15)  (cytosol)
   Genes: ERR2221252.contigs.RAST.CDS.931
   MetaNetX MNXR28713

104. isotetradecanoyl-Diacylglycerol kinase (ITDGK), EC 2.7.1.107
   1,2-Diisotetradecanoyl-sn-glycerol + ATP → ADP + H+ + 1,2-diisotetradecanoyl-sn-glycerol 3-phosphate (12-methyl-tridecanoyl, iso-C14)  (cytosol)
   Genes: ERR2221252.contigs.RAST.CDS.931
   MetaNetX MNXR28712